ammonia assimilation cycle II in an organism or community that the file does not name
Subsystem of GCA_900200035.1 (dienerlab/2026_strain_course), a genome-scale metabolic model of an organism or community that the file does not name. It holds 5 reactions and 7 genes.

- NH3 + ATP + Undecaprenyl-diphospho-N-acetylmuramoyl-(N-acetylglucosamine)-L-alanyl-D-glutamyl-L-lysyl-D-alanyl-D-alanine -> Phosphate + H+ + ADP + Undecaprenyl-diphospho-N-acetylmuramoyl-(N-acetylglucosamine)-L-alanyl-D-glutaminyl-L-lysyl-D-alanyl-D-alanine in the cytosol. glutamine synthetase, putative (EC 6.3.1.2), encoded by FZTC01000004_1_14.
- NH3 + ATP + Undecaprenyl-diphospho-N-acetylmuramoyl--N-acetylglucosamine-L-ala-D-glu-meso-2-6-diaminopimeloyl-D-ala-D-ala -> Phosphate + H+ + ADP + Undecaprenyl-diphospho-N-acetylmuramoyl-(N-acetylglucosamine)-L-alanyl-D-glutaminyl-meso-2,6-diaminopimeloyl-D-alanyl-D-alanine in the cytosol. glutamine synthetase, putative (EC 6.3.1.2), encoded by FZTC01000004_1_14.
- H2O + NADP + L-Glutamate <-> H+ + NH3 + NADPH + 2-Oxoglutarate in the cytosol. L-Glutamate:NADP+ oxidoreductase (deaminating) (EC 1.4.1.3, 1.4.1.4), encoded by ((FZTC01000020_1_46 or FZTC01000022_1_329 or FZTC01000045_1_97) and FZTC01000045_1_96) or FZTC01000017_1_291 or FZTC01000019_1_119.
- 2 H+ + 2-Oxoglutarate + L-Glutamine + 2 Reducedferredoxin -> 2 L-Glutamate + 2 Oxidizedferredoxin in the cytosol. L-Glutamate:ferredoxin oxidoreductase (transaminating) (EC 1.4.7.1), encoded by FZTC01000045_1_96.
- NH3 + ATP + L-Glutamate -> Phosphate + H+ + ADP + L-Glutamine in the cytosol. L-Glutamate:ammonia ligase (ADP-forming) (EC 6.3.1.2), encoded by FZTC01000004_1_14.